Pentose phosphate pathway in Finegoldia magna ATCC 29328
Subsystem of KBase model GCF_000010185.1, a genome-scale metabolic model of Finegoldia magna ATCC 29328. It holds 8 reactions and 7 genes.
The model file names no subsystems; reactions are grouped by the subsystem or pathway that their identifiers have in BiGG, VMH, KEGG or MetaCyc, so a group may be only a fragment of its pathway.

1. ATP:D-ribose 5-phosphotransferase (rxn00772_c0), EC 2.7.1.15
   ATP + D-Ribose ⇌ ADP + H+ + ribose-5-phosphate  (cytosol)
   Genes: FMG_RS08115

2. D-ribose-5-phosphate aldose-ketose-isomerase (rxn00777_c0), EC 5.3.1.6
   ribose-5-phosphate ⇌ D-Ribulose5-phosphate  (cytosol)
   Genes: FMG_RS01825

3. D-Ribulose-5-phosphate 3-epimerase (rxn01116_c0), EC 5.1.3.1
   D-Ribulose5-phosphate ⇌ D-Xylulose5-phosphate  (cytosol)
   Genes: FMG_RS03635

4. Sedoheptulose-7-phosphate:D-glyceraldehyde-3-phosphate glycolaldehyde transferase (rxn01200_c0), EC 2.2.1.1
   Glyceraldehyde3-phosphate + Sedoheptulose7-phosphate ⇌ ribose-5-phosphate + D-Xylulose5-phosphate  (cytosol)
   Genes: FMG_RS04285

5. ATP:D-ribose-5-phosphate diphosphotransferase (rxn00770_c0), EC 2.7.6.1
   ATP + ribose-5-phosphate ⇌ AMP + H+ + PRPP  (cytosol)
   Genes: FMG_RS06065

6. 2-deoxy-D-ribose-5-phosphate acetaldehyde-lyase (D-glyceraldehyde-3-phosphate-forming) (rxn00784_c0), EC 4.1.2.4
   deoxyribose-5-phosphate ⇌ Acetaldehyde + Glyceraldehyde3-phosphate  (cytosol)
   Genes: FMG_RS02150

7. sedoheptulose-7-phosphate:D-glyceraldehyde-3-phosphate glyceronetransferase (rxn01333_c0), EC 2.2.1.2
   Glyceraldehyde3-phosphate + Sedoheptulose7-phosphate ⇌ D-fructose-6-phosphate + D-Erythrose4-phosphate  (cytosol)
   Genes: FMG_RS08060

8. Deoxyribokinase (rxn01987_c0), EC 2.7.1.15
   ADP + H+ + deoxyribose-5-phosphate ⇌ ATP + Thyminose  (cytosol)
   Genes: FMG_RS08115